Steroid hormone biosynthesis in Bacteroidales bacterium M7 (metagenomic species pangenome msp_1144c)
Subsystem of Gut microbiome atlas model msp_1144c, a genome-scale metabolic model of Bacteroidales bacterium M7 (metagenomic species pangenome msp_1144c). It holds 9 reactions.
The model file names no subsystems; reactions are grouped by the subsystem or pathway that their identifiers have in BiGG, VMH, KEGG or MetaCyc, so a group may be only a fragment of its pathway.

- NADH + H+ + Androstenedione -> NAD + Testosterone in the cytosol. Testosterone:NAD+ oxidoreductase (EC 1.1.1.51, 1.1.1.63, 1.1.1.239), no gene assigned.
- NADPH + H+ + Progesterone -> NADP + 5alpha-Pregnane-3,20-dione in the cytosol. 5alpha-pregnane-3,20-dione:NADP+ 5-oxidoreductase (EC 1.3.1.30), no gene assigned.
- NADH + H+ + Estrone -> NAD + Estradiol in the cytosol. Estradiol-17beta:NAD+ 17-oxidoreductase (EC 1.1.1.51, 1.1.1.62), no gene assigned.
- NADPH + H+ + Estrone -> NADP + Estradiol in the cytosol. Estradiol-17beta:NADP+ 17-oxidoreductase (EC 1.1.1.51, 1.1.1.62), no gene assigned.
- NADPH + H+ + DOC <-> NADP + Allopregnane-21-ol-3,20-dione in the cytosol. 5alpha-Dihydrodeoxycorticosterone:NADP+ 5-oxidoreductase (EC 1.3.1.30), no gene assigned.
- NADH + H+ + 16alpha-Hydroxyestrone -> NAD + Estriol in the cytosol. Estriol:NAD+ 17-oxidoreductase (EC 1.1.1.62), no gene assigned.
- NADP + Estriol <-> NADPH + H+ + 16alpha-Hydroxyestrone in the cytosol. Estriol:NADP+ 17-oxidoreductase (EC 1.1.1.62), no gene assigned.
- NADH + H+ + 4-Androsten-11beta-ol-3,17-dione -> NAD + 11beta-Hydroxytestosterone in the cytosol. 11beta,17beta-dihydroxy-4-androsten-3-one:NAD+ 17-oxidoreductase (EC 1.1.1.62), no gene assigned.
- NADP + 11beta-Hydroxytestosterone <-> NADPH + H+ + 4-Androsten-11beta-ol-3,17-dione in the cytosol. 11beta,17beta-dihydroxy-4-androsten-3-one:NADP+ 17-oxidoreductase (EC 1.1.1.62), no gene assigned.